Glycolysis / Gluconeogenesis in Pseudomonas aeruginosa PAO1
Subsystem of reference_database_600 (csiro/PLUM), a genome-scale metabolic model of Pseudomonas aeruginosa PAO1. It holds 5 reactions and 6 genes.
The model file names no subsystems; reactions are grouped by the subsystem or pathway that their identifiers have in BiGG, VMH, KEGG or MetaCyc, so a group may be only a fragment of its pathway.

reaction | equation | compartment | EC | gene rule | PMID
GLGC: glucose-1-phosphate adenylyltransferase | D-Glucose 1-phosphate + ATP + H+ → ADPglucose + Diphosphate | cytosol | 2.7.7.27 | - | -
GLCS1: glycogen synthase (ADPGlc) | ADPglucose → Glycogen C6H10O5 + ADP + H+ | cytosol | 2.4.1.21 | PA2165 | -
PDH: pyruvate dehydrogenase | CoA + NAD+ + Pyruvate → Acetyl-CoA + CO2 + NADH | cytosol | 1.2.1, 1.2.1.51, 1.2.4.1 | aceE and aceF and lpd3 and PA3417 and PA3416 | -
HMR_7748: Alpha-D-Glucose 6-Phosphate Ketol-Isomerase | Beta-D-Glucose-6-Phosphate → D-Glucose 6-phosphate | cytosol | - | - | -
PGI: Glucose-6-phosphate isomerase | D-Glucose 6-phosphate → D-Fructose 6-phosphate | cytosol | 5.3.1.9 | - | -

Genes: PA2165, aceE, aceF, lpd3, PA3417, PA3416